One subsystem of ecModel_batch (SysBioChalmers/workshops), a genome-scale metabolic model of Saccharomyces cerevisiae S288C: 31 reactions and 12 genes.

reaction | equation | compartment | EC | gene rule | PMID
aldehyde dehydrogenase (acetaldehyde, NADP) (No1) | acetaldehyde + H2O + NADP(+) + 1.2626e-05 prot_P54115 -> acetate + 2 H+ + NADPH | cytoplasm | - | ALD6 | -
aldehyde dehydrogenase (acetylaldehyde, NAD) (No1) | acetaldehyde [mitochondrion] + H2O [mitochondrion] + NAD [mitochondrion] + 7.7375e-06 prot_P46367 [cytoplasm] -> acetate [mitochondrion] + 2 H+ [mitochondrion] + NADH [mitochondrion] | several | - | ALD4 | -
aldehyde dehydrogenase (acetylaldehyde, NADP) (arm) | acetaldehyde + H2O + NADP(+) -> pmet_r_0175 | mitochondrion | - | ALD5 or ALD4 | -
aldehyde dehydrogenase (acetylaldehyde, NADP) (No1) | pmet_r_0175 [mitochondrion] + 7.7375e-06 prot_P40047 [cytoplasm] -> acetate [mitochondrion] + 2 H+ [mitochondrion] + NADPH [mitochondrion] | several | - | ALD5 | -
aldehyde dehydrogenase (acetylaldehyde, NADP) (No2) | 7.7375e-06 prot_P46367 [cytoplasm] + pmet_r_0175 [mitochondrion] -> acetate [mitochondrion] + 2 H+ [mitochondrion] + NADPH [mitochondrion] | several | - | ALD4 | -
aldehyde dehydrogenase (indole-3-acetaldehyde, NAD) (No1) | H2O [mitochondrion] + indol-3-ylacetaldehyde [mitochondrion] + NAD [mitochondrion] + 3.9085e-06 prot_P46367 [cytoplasm] -> 2 H+ [mitochondrion] + indole-3-acetate [mitochondrion] + NADH [mitochondrion] | several | - | ALD4 | -
aldehyde dehydrogenase (indole-3-acetaldehyde, NADP) (No1) | H2O + indol-3-ylacetaldehyde + NADP(+) + 1.2626e-05 prot_P54115 -> 2 H+ + indole-3-acetate + NADPH | cytoplasm | - | ALD6 | -
aldehyde dehydrogenase (indole-3-acetaldehyde, NADP) (arm) | H2O + indol-3-ylacetaldehyde + NADP(+) -> pmet_r_0178 | mitochondrion | - | ALD5 or ALD4 | -
aldehyde dehydrogenase (indole-3-acetaldehyde, NADP) (No1) | 3.9085e-06 prot_P40047 [cytoplasm] + pmet_r_0178 [mitochondrion] -> 2 H+ [mitochondrion] + indole-3-acetate [mitochondrion] + NADPH [mitochondrion] | several | - | ALD5 | -
aldehyde dehydrogenase (indole-3-acetaldehyde, NADP) (No2) | 3.9085e-06 prot_P46367 [cytoplasm] + pmet_r_0178 [mitochondrion] -> 2 H+ [mitochondrion] + indole-3-acetate [mitochondrion] + NADPH [mitochondrion] | several | - | ALD4 | -
aldehyde dehydrogenase (phenylacetaldehyde, NAD) (arm) | H2O + NAD + phenylacetaldehyde -> pmet_r_0185 | cytoplasm | - | ALD3 or ALD2 | -
aldehyde dehydrogenase (phenylacetaldehyde, NAD) (No1) | 5.5556e-06 prot_P54114 + pmet_r_0185 -> 2 H+ + NADH + phenylacetic acid | cytoplasm | - | ALD3 | -
aldehyde dehydrogenase (phenylacetaldehyde, NAD) (No2) | 8.7627e-06 prot_P47771 + pmet_r_0185 -> 2 H+ + NADH + phenylacetic acid | cytoplasm | - | ALD2 | -
Aminobutyraldehyde dehydrogenase (No1) | 4-aminobutanal [mitochondrion] + H2O [mitochondrion] + NAD [mitochondrion] + 3.9085e-06 prot_P46367 [cytoplasm] -> gamma-aminobutyrate [mitochondrion] + 2 H+ [mitochondrion] + NADH [mitochondrion] | several | - | ALD4 | -
poylamine oxidase (No1) | H2O + N(1)-acetylspermine + oxygen + 7.1225e-06 prot_P50264 -> 3-aminopropanal + hydrogen peroxide + N(1)-acetylspermidine | cytoplasm | - | FMS1 | -
aldehyde dehydrogenase (3-aminopropanal, NAD) (arm) | 3-aminopropanal + H2O + NAD -> pmet_r_0172 | cytoplasm | - | HFD1 or ALD3 or ALD2 | -
aldehyde dehydrogenase (3-aminopropanal, NAD) (No1) | pmet_r_0172 + 4.1152e-06 prot_Q04458 -> beta-alanine + 2 H+ + NADH | cytoplasm | - | HFD1 | -
pantothenate synthase (No1) | (R)-pantoate + ATP + beta-alanine + 0.0017361 prot_P40459 -> (R)-pantothenate + AMP + diphosphate + H+ | cytoplasm | - | PAN6 | -
aldehyde dehydrogenase (3-aminopropanal, NAD) (No2) | pmet_r_0172 + 4.1152e-06 prot_P54114 -> beta-alanine + 2 H+ + NADH | cytoplasm | - | ALD3 | -
aldehyde dehydrogenase (3-aminopropanal, NAD) (No3) | pmet_r_0172 + 8.7627e-06 prot_P47771 -> beta-alanine + 2 H+ + NADH | cytoplasm | - | ALD2 | -
polyamine oxidase (No1) | H2O + N(1)-acetylspermidine + oxygen + 7.1225e-06 prot_P50264 -> 3-aminopropanal + hydrogen peroxide + N-acetylputrescine | cytoplasm | - | FMS1 | -
spermidine synthase (No1) | putrescine + S-adenosylmethioninamine + 0.0001462 prot_Q12074 -> 5'-S-methyl-5'-thioadenosine + H+ + spermidine | cytoplasm | - | SPE3 | -
spermine synthase (No1) | S-adenosylmethioninamine + spermidine + 8.6806e-06 prot_Q12455 -> 5'-S-methyl-5'-thioadenosine + H+ + spermine | cytoplasm | - | SPE4 | -
poylamine oxidase (No1) | H2O + oxygen + spermine + 7.1225e-06 prot_P50264 -> 3-aminopropanal + hydrogen peroxide + spermidine | cytoplasm | - | FMS1 | -
acetaldehyde dehydrogenase (arm) | acetaldehyde + H2O + NAD -> pmet_r_2116 | cytoplasm | - | HFD1 or ALD2 or ALD5 or ALD4 | -
acetaldehyde dehydrogenase (No1) | 1.41e-05 prot_Q04458 + pmet_r_2116 -> acetate + H+ + NADH | cytoplasm | - | HFD1 | -
acetaldehyde dehydrogenase (No2) | 8.7627e-06 prot_P47771 + pmet_r_2116 -> acetate + H+ + NADH | cytoplasm | - | ALD2 | -
acetaldehyde dehydrogenase (No3) | 7.7375e-06 prot_P40047 + pmet_r_2116 -> acetate + H+ + NADH | cytoplasm | - | ALD5 | -
acetaldehyde dehydrogenase (No4) | 7.7375e-06 prot_P46367 + pmet_r_2116 -> acetate + H+ + NADH | cytoplasm | - | ALD4 | -
4-aminobutyrate transaminase (No1) | 2-oxoglutarate + gamma-aminobutyrate + 1.8038e-05 prot_P17649 -> L-glutamate + succinic semialdehyde | cytoplasm | - | UGA1 | -
glutamate decarboxylase (No1) | H+ + L-glutamate + 4.6874e-06 prot_Q04792 -> CO2 + gamma-aminobutyrate | cytoplasm | - | GAD1 | -

Genes: UGA1, HFD1, ALD3, ALD2, ALD6, ALD4, ALD5, GAD1, PAN6, FMS1, SPE3, SPE4

Subsystem: beta-Alanine metabolism